Lactobacillus paracasei subsp. paracasei Lpp7 (Tjmoutinho/Lactobacillus): Naphthalene degradation
Organism: Lacticaseibacillus paracasei subsp. paracasei Lpp7
7 reactions and 4 genes.
The model file names no subsystems; reactions are grouped by the subsystem or pathway that their identifiers have in BiGG, VMH, KEGG or MetaCyc, so a group may be only a fragment of its pathway.

1. rxn04723, EC 1.2.1.-
   H2O + NAD + 3-Methylsalicylaldehyde ⇌ NADH + 2 H+ + 3-Methylsalicylate  (cytosol)
   Genes: 1256200_._3_._peg_._132 or 1256200_._3_._peg_._133

2. (2-naphthyl)methanol:NAD+ oxidoreductase, EC 1.1.1.1
   NAD + (2-Naphthyl)methanol ⇌ NADH + H+ + 2-Naphthaldehyde  (cytosol)
   Genes: 1256200_._3_._peg_._1955 or 1256200_._3_._peg_._2061

3. rxn04737, EC 1.2.1.-
   H2O + NAD + 2-Naphthaldehyde ⇌ NADH + 2 H+ + 2-Naphthoic acid  (cytosol)
   Genes: 1256200_._3_._peg_._132 or 1256200_._3_._peg_._133

4. salicylaldehyde:NAD+ oxidoreductase, EC 1.2.1.-, 1.2.1.65
   H2O + NAD + Salicylaldehyde ⇌ NADH + 2 H+ + SALC  (cytosol)
   Genes: 1256200_._3_._peg_._132 or 1256200_._3_._peg_._133

5. 1-hydroxymethylnaphthalene:NAD+ oxidoreductase, EC 1.1.1.1
   NAD + 1-Naphthalenemethanol ⇌ NADH + H+ + 1-Naphthaldehyde  (cytosol)
   Genes: 1256200_._3_._peg_._1955 or 1256200_._3_._peg_._2061

6. rxn04727, EC 1.2.1.-
   H2O + NAD + 1-Naphthaldehyde ⇌ NADH + 2 H+ + 1-Naphthoic acid  (cytosol)
   Genes: 1256200_._3_._peg_._132 or 1256200_._3_._peg_._133

7. rxn04744, EC 1.2.1.-
   H2O + NAD + 4-Hydroxymethylsalicylaldehyde ⇌ NADH + 2 H+ + 4-Hydroxymethylsalicylate  (cytosol)
   Genes: 1256200_._3_._peg_._132 or 1256200_._3_._peg_._133